Organism: Homo sapiens
Category: Metabolic

Steps:
1. NADH + Dihydroxyacetone phosphate + Hydrogen Ion => NAD + Glycerol 3-phosphate; catalysed by Glycerol-3-phosphate dehydrogenase [NAD(+)], cytoplasmic (GPD1)
2. Isodocosanoyl-CoA + Glycerol 3-phosphate => Coenzyme A + LPA(i-22:0/0:0); catalysed by Glycerol-3-phosphate acyltransferase 1, mitochondrial (GPAM)
3. Anteisoheneicosanoyl-CoA + LPA(i-22:0/0:0) => Coenzyme A + PA(i-22:0/a-21:0); catalysed by 1-acyl-sn-glycerol-3-phosphate acyltransferase alpha (AGPAT1)
4. Water + PA(i-22:0/a-21:0) => DG(i-22:0/a-21:0/0:0) + Phosphate; catalysed by Phosphatidate phosphatase LPIN1 (LPIN1)
5. DG(i-22:0/a-21:0/0:0) + Isotetradecanoyl-CoA => Coenzyme A + TG(i-22:0/a-21:0/i-14:0); catalysed by Diacylglycerol O-acyltransferase 1 (DGAT1)

Linked pathways:
Glycolysis via Dihydroxyacetone phosphate

Proteins:
Glycerol-3-phosphate acyltransferase 1, mitochondrial (GPAM, Q9HCL2); Glycerol-3-phosphate dehydrogenase [NAD(+)], cytoplasmic (GPD1, P21695); 1-acyl-sn-glycerol-3-phosphate acyltransferase alpha (AGPAT1, Q99943); Diacylglycerol O-acyltransferase 1 (DGAT1, O75907); Phosphatidate phosphatase LPIN1 (LPIN1, Q14693)

Metabolites:
Anteisoheneicosanoyl-CoA; Coenzyme A; DG(i-22:0/a-21:0/0:0); Dihydroxyacetone phosphate; Glycerol 3-phosphate; Hydrogen Ion; Isodocosanoyl-CoA; Isotetradecanoyl-CoA; LPA(i-22:0/0:0); NAD; NADH; PA(i-22:0/a-21:0); Phosphate; TG(i-22:0/a-21:0/i-14:0); Water

Summary:
A triglyceride (TG, triacylglycerol, TAG, or triacylglyceride) is an ester derived from glycerol and three fatty acids. Triglycerides are the main constituents of body fat in humans and other animals, as well as vegetable fat. They are also present in the blood to enable the bidirectional transference of adipose fat and blood glucose from the liver, and are a major component of human skin oils. (Wikipedia) De novo biosynthesis of triglycerides is also known as the phosphatidic acid pathway, and it is mainly associated with the liver and adipose tissue. All membrane-localized enzymes are coloured dark green in the image. First, dihydroxyacetone phosphate (or glycerone phosphate) from glycolysis is used by the cytosolic enzyme glycerol-3-phosphate dehydrogenase [NAD(+)] to synthesize sn-glycerol 3-phosphate. Second, the mitochondrial outer membrane enzyme glycerol-3-phosphate acyltransferase esterifies an acyl-group to the sn-1 position of sn-glycerol 3-phosphate to form 1-acyl-sn-glycerol 3-phosphate (lysophosphatidic acid or LPA). The next three steps are localized to the endoplasmic reticulum membrane. The enzyme 1-acyl-sn-glycerol-3-phosphate acyltransferase converts LPA into phosphatidic acid (1,2-diacyl-sn-glycerol 3-phosphate) by esterifying an acyl-group to the sn-2 position of the glycerol backbone. Next, magnesium-dependent phosphatidate phosphatase catalyzes the conversion of phosphatidic acid into diacylglycerol. Last, the enzyme diacylglycerol O-acyltransferase synthesizes triacylglycerol from diacylglycerol and a fatty acyl-CoA.

References:
PMID 18238778, PMID 21873652, PMID 16214399, PMID 8944226, PMID 24549054, PMID 7772607, PMID 14702039, PMID 17974005

Pathway: De Novo Triacylglycerol Biosynthesis TG(i-22:0/a-21:0/i-14:0) (SMP0042063, PW042967)